Pathway: Secondary bile acid biosynthesis - Mycobacterium tuberculosis HKBS1
KEGG pathway mtq00121
Organism: Mycobacterium tuberculosis HKBS1 (Prokaryotes > Bacteria > Actinomycetota > Mycobacterium)
The steps and any description are KEGG's general ones. This genome's genes are matched to them by orthology.
Class: Metabolism > Lipid metabolism

The secondary bile acids are derived from the primary bile acids by the enzymatic action of intestinal bacteria through the process of deconjugation and dehydroxylation. The secondary bile acids in humans include deoxycholic acid and lithocholic acid, formed from the 7alpha-dehydroxylation of cholic acid and chenodeoxycholic acid, respectively.

Genes
  HKBS1_0975: short-chain type dehydrogenase/reductase [K00076; EC 1.1.1.159]
